Methionine and cysteine metabolism in Fusobacterium necrophorum D12
Subsystem of AGORA 1.03 Fusobacterium necrophorum D12, a genome-scale metabolic model of Fusobacterium necrophorum D12. It holds 13 reactions and 7 genes.

reaction | equation | compartment | EC | gene rule | PMID
AHCYSNS_r: S-adenosylhomocysteine nucleosidase reversible | S-Adenosyl-L-homocysteine + H2O <=> Adenine + S-Ribosyl-L-homocysteine | cytosol | 3.2.2.9 | 556263.3.peg.1917 | -
RHC: ribosylhomocysteinase | H2O + S-Ribosyl-L-homocysteine => L-homocysteine + D-ribose | cytosol | - | - | -
AHSERL3: O-Acetyl-L-homoserine acetate-lyase | O-Acetyl-L-homoserine + Reduced thioredoxin + thiosulfate(2-) <=> acetate + H+ + L-homocysteine + Sulfite + Oxidized thioredoxin | cytosol | - | 556263.3.peg.1890 | -
CYSS3r: cysteine synthase (Thiosulfate) | O-Acetyl-L-serine + Reduced thioredoxin + thiosulfate(2-) <=> acetate + L-cysteine + H+ + Sulfite + Oxidized thioredoxin | cytosol | - | 556263.3.peg.867 | -
CYSDS: Cysteine Desulfhydrase | L-cysteine + H2O => Hydrogen sulfide + Ammonium + pyruvate | cytosol | 4.4.1.1, 4.4.1.28, 4.4.1.8 | - | -
AHSERL2: O-acetylhomoserine (thiol)-lyase | O-Acetyl-L-homoserine + Hydrogen sulfide => acetate + H+ + L-homocysteine | cytosol | 2.5.1.49 | 556263.3.peg.1890 | -
METS: Methionine Synthase | 5-Methyltetrahydrofolate + L-homocysteine => H+ + L-methionine + 5,6,7,8-Tetrahydrofolate | cytosol | 2.1.1.13 | 556263.3.peg.86 | -
METAT: Methionine Adenosyltransferase | ATP + H2O + L-methionine => S-Adenosyl-L-methionine + phosphate + Diphosphate | cytosol | 2.5.1.6 | 556263.3.peg.927 | -
CYSS: cysteine synthase | O-Acetyl-L-serine + Hydrogen sulfide => acetate + L-cysteine + H+ | cytosol | 2.5.1.47, 2.5.1.65 | 556263.3.peg.867 | -
SHSL2: O-succinylhomoserine lyase (H2S), irreversible | Hydrogen sulfide + O-Succinyl-L-homoserine => H+ + L-homocysteine + Succinate | cytosol | 2.5.1.-, 2.5.1.48 | 556263.3.peg.1890 | -
HSST: homoserine O-succinyltransferase | L-homoserine + Succinyl-CoA => CoA + O-Succinyl-L-homoserine | cytosol | 2.3.1.46 | 556263.3.peg.1889 | -
SERATi: Serine acetyltransferase (EC 2.3.1.30) | Acetyl-CoA + L-serine => O-Acetyl-L-serine + CoA | cytosol | - | - | -
r0060: L-Serine Ammonia-Lyase Ec:4.3.1.17 | L-serine => Ammonium + pyruvate | cytosol | - | 556263.3.peg.121 | -

Genes: 556263.3.peg.1917, 556263.3.peg.1890, 556263.3.peg.867, 556263.3.peg.1889, 556263.3.peg.927, 556263.3.peg.86, 556263.3.peg.121